Cardiolipin Biosynthesis CL(10:0/11:0/18:0/19:0) (SMP0176061, PW177753)

Organism: Homo sapiens
Category: Metabolite Pathway / Metabolic

Summary:
Cardiolipin (CL) is an important component of the inner mitochondrial membrane where it constitutes about 20% of the total lipid composition. It is essential for the optimal function of numerous enzymes that are involved in mitochondrial energy metabolism (Wikipedia). Cardiolipin biosynthesis occurs mainly in the mitochondria, but there also exists an alternative synthesis route for CDP-diacylglycerol that takes place in the endoplasmic reticulum. This second route may supplement this pathway. All membrane-localized enzymes are coloured dark green in the image. First, dihydroxyacetone phosphate (or glycerone phosphate) from glycolysis is used by the cytosolic enzyme glycerol-3-phosphate dehydrogenase [NAD(+)] to synthesize sn-glycerol 3-phosphate. Second, the mitochondrial outer membrane enzyme glycerol-3-phosphate acyltransferase esterifies an acyl-group to the sn-1 position of sn-glycerol 3-phosphate to form 1-acyl-sn-glycerol 3-phosphate (lysophosphatidic acid or LPA). Third, the enzyme 1-acyl-sn-glycerol-3-phosphate acyltransferase converts LPA into phosphatidic acid (PA or 1,2-diacyl-sn-glycerol 3-phosphate) by esterifying an acyl-group to the sn-2 position of the glycerol backbone. PA is then transferred to the inner mitochondrial membrane to continue cardiolipin synthesis. Fourth, magnesium-dependent phosphatidate cytidylyltransferase catalyzes the conversion of PA into CDP-diacylglycerol. Fifth, CDP-diacylglycerol--glycerol-3-phosphate 3-phosphatidyltransferase synthesizes phosphatidylglycerophosphate (PGP). Sixth, phosphatidylglycerophosphatase and protein-tyrosine phosphatase dephosphorylates PGP to form phosphatidylglycerol (PG). Last, cardiolipin synthase catalyzes the synthesis of cardiolipin by transferring a phosphatidyl group from a second CDP-diacylglycerol to PG. It requires a divalent metal cation cofactor.

References:
PMID 16678169, PMID 21173190, PMID 22409430, PMID 18238778, PMID 16460752, PMID 24549054, PMID 7772607, PMID 14702039, PMID 17974005